One subsystem of bin7.mdl (vicru93/Community-scale-metabolic-modelling-in-AD), a genome-scale metabolic model of an organism or community that the file does not name: 12 reactions.
The model file names no subsystems; reactions are grouped by the subsystem or pathway that their identifiers have in BiGG, VMH, KEGG or MetaCyc, so a group may be only a fragment of its pathway.

1. 5-aminolevulinate hydro-lyase (adding 5-aminolevulinate and cyclizing; porphobilinogen-forming), EC 4.2.1.24
   2 5-Aminolevulinate → 2 H2O + H+ + Porphobilinogen  (cytosol)

2. porphobilinogen:(4-[2-carboxyethyl]-3-[carboxymethyl]pyrrol-2-yl)methyltransferase (hydrolysing), EC 2.5.1.61, 4.3.1.8
   4 Porphobilinogen + H2O → Hydroxymethylbilane + 4 NH3  (cytosol)

3. Hydroxymethylbilane hydro-lyase(cyclizing), EC 4.2.1.75
   Hydroxymethylbilane → UroporphyrinogenIII + H2O  (cytosol)

4. Uroporphyrinogen-III carboxy-lyase, EC 4.1.1.37
   4 H+ + UroporphyrinogenIII → 4 CO2 + CoproporphyrinogenIII  (cytosol)

5. coproporphyrinogen-III:S-adenosyl-L-methionine oxidoreductase(decarboxylating), EC 1.3.99.22, 1.3.98.3
   CoproporphyrinogenIII + 2 S-Adenosyl-L-methionine → 2 CO2 + 2 L-Methionine + ProtoporphyrinogenIX + 2 5'-Deoxyadenosine  (cytosol)

6. ATP:cobinamide Cobeta-adenosyltransferase, EC 2.5.1.17
   ATP + H+ + Cobinamide → Triphosphate + Adenosyl cobinamide  (cytosol)

7. Adenosyl cobinamide kinase, EC 2.7.1.156
   Adenosyl cobinamide + ATP → Adenosyl cobinamide phosphate + ADP + H+  (cytosol)

8. Adenosyl cobinamide phosphate guanyltransferase, EC 2.7.7.62
   GTP + Adenosyl cobinamide phosphate → Adenosylcobinamide-GDP + PPi + H+  (cytosol)

9. Adenosylcobalamin 5'-phosphate synthase, EC 2.7.8.26
   alpha-Ribazole + Adenosylcobinamide-GDP → H+ + GMP + Calomide  (cytosol)

10. Nicotinate-nucleotide:dimethylbenzimidazole phospho-D-ribosyltransferase, EC 2.4.2.21
   Nicotinate ribonucleotide + Dimethylbenzimidazole → H+ + Niacin + alpha-Ribazole 5'-phosphate  (cytosol)

11. alpha-ribazole 5-phosphate phosphatase, EC 3.1.3.73
   alpha-Ribazole 5'-phosphate + H2O → alpha-Ribazole + Phosphate  (cytosol)

12. protoheme ferro-lyase (protoporphyrin-forming), EC 4.99.1.1
   Protoporphyrin + Fe2+ → Heme + 2 H+  (cytosol)

Subsystem: Porphyrin and chlorophyll metabolism